Inositol phosphate metabolism in Listeria monocytogenes serotype 1/2a (strain 10403S)
Subsystem of Path2Models BMID000000142411, a genome-scale metabolic model of Listeria monocytogenes serotype 1/2a (strain 10403S). It holds 10 reactions and 9 genes.
The model assigns no subsystems; reactions are grouped by the KEGG pathway of their KEGG reaction, so a group may be only a fragment of its pathway. Arrows are two-way because the pipeline did not curate directions.

1. D-glyceraldehyde-3-phosphate aldose-ketose-isomerase, EC 5.3.1.1
   glycerone phosphate <=> D-glyceraldehyde 3-phosphate  (intracellular)
   Genes: LMRG_00037 or LMRG_01791

2. 1D-myo-Inositol 3-phosphate phosphohydrolase, EC 3.1.3.25
   H2O + 1D-myo-inositol 3-phosphate(2-) <=> myo-inositol + phosphate  (intracellular)
   Genes: LMRG_00528

3. 1D-myo-Inositol 4-phosphate phosphohydrolase, EC 3.1.3.25
   H2O + 1D-myo-inositol 4-phosphate(2-) <=> myo-inositol + phosphate  (intracellular)
   Genes: LMRG_00528

4. 1D-myo-Inositol 1-phosphate phosphohydrolase, EC 3.1.3.25
   H2O + 1D-myo-inositol 1-phosphate(2-) <=> myo-inositol + phosphate  (intracellular)
   Genes: LMRG_00528

5. 1-Phosphatidyl-D-myo-inositol inositolphosphohydrolase, EC 3.1.4.3, 4.6.1.13
   H2O + a 1-phosphatidyl-1D-myo-inositol <=> 1,2-diacyl-sn-glycerol + 1D-myo-inositol 1-phosphate(2-)  (intracellular)
   Genes: LMRG_02627 or LMRG_02623

6. 3D-(3,5/4)-Trihydroxycyclohexane-1,2-dione acylhydrolase (decyclizing), EC 3.7.1.-, 3.7.1.n2
   H(+) + 3D-3,5/4-trihydroxycyclohexane-1,2-dione + H2O <=> H(+) + 5-deoxy-D-glucuronate  (intracellular)
   Genes: LMRG_02971

7. 5-Deoxy-glucuranate isomerase, EC 5.3.1.-, 5.3.1.n1
   5-dehydro-2-deoxy-D-gluconate <=> 5-deoxy-D-glucuronate  (intracellular)
   Genes: LMRG_00077

8. ATP:5-dehydro-2-deoxy-D-gluconate 6-phosphotransferase, EC 2.7.1.92
   H(+) + 6-phosphonato-5-dehydro-2-deoxy-D-gluconate(3-) + ADP <=> 5-dehydro-2-deoxy-D-gluconate + ATP  (intracellular)
   Genes: LMRG_00078

9. 3-Oxopropanoate:NAD+ oxidoreductase (decarboxylating, CoA-acetylating), EC 1.2.1.-, 1.2.1.18, 1.2.1.27
   CoA + 3-oxopropanoate + NAD(+) <=> NADH(2-) + CO(2) + acetyl-CoA(4-)  (intracellular)
   Genes: LMRG_00076

10. 3-Oxopropanoate:NADP+ oxidoreductase (decarboxylating, CoA-acetylating), EC 1.2.1.-, 1.2.1.18
   CO(2) + acetyl-CoA(4-) + NADPH <=> CoA + 3-oxopropanoate + NADP(+)  (intracellular)
   Genes: LMRG_00076

Genes: LMRG_00037, LMRG_01791, LMRG_00076, LMRG_00528, LMRG_02627, LMRG_02623, LMRG_02971, LMRG_00077, LMRG_00078